One subsystem of 495.30 (emmamglass/ProbioticsAndWomensHealth), a genome-scale metabolic model of Neisseria elongata: 7 reactions and 10 genes.
The model file names no subsystems; reactions are grouped by the subsystem or pathway that their identifiers have in BiGG, VMH, KEGG or MetaCyc, so a group may be only a fragment of its pathway.
Gene identifiers with a prefix, such as nel:NELON_09295, appear to be sequence matches in KEGG and can belong to other species.

- TTP + Glucose-1-phosphate ⇌ PPi + dTDPglucose in the cytosol. Dttp:Alpha-D-Glucose-1-Phosphate Thymidylyltransferase (EC 2.7.7.24), encoded by nel:NELON_09295.
- dTDPglucose → dTDP-4-oxo-6-deoxy-D-glucose + H2O in the cytosol. Dtdp-Glucose 4,6-Dehydratase (EC 4.2.1.46), encoded by nsi:A6J88_01385.
- dTDP-4-oxo-6-deoxy-D-glucose ⇌ dTDP-4-oxo-L-rhamnose in the cytosol. dTDP-4-dehydro-6-deoxy-D-glucose 3,5-epimerase (EC 5.1.3.13), encoded by nel:NELON_09290.
- dTDP-4-oxo-L-rhamnose + NADPH + H+ ⇌ dTDP-rhamnose + NADP in the cytosol. Dtdp-4-Dehydrorhamnose Reductase (EC 1.1.1.133), encoded by nel:NELON_04680 or nel:NELON_09445.
- Inositol 3-phosphate + H2O → Phosphate + L-Inositol in the cytosol. Myo-Inositol-1(Or 4)-Monophosphatase (EC 3.1.3.25), encoded by nel:NELON_00115 or nel:NELON_05145.
- L-Inositol + NAD ⇌ 2-Inosose + NADH + H+ in the cytosol. myo-Inositol:NAD+ 2-oxidoreductase (EC 1.1.1.18), encoded by agv:OJF2_43990.
- D-Glucose + ATP ⇌ ADP + H+ + D-glucose-6-phosphate in the cytosol. Hexokinase (EC 2.7.1.1, 2.7.1.2), encoded by nel:NELON_03085 or upi:EJG51_007175.

Subsystem: Streptomycin biosynthesis